A KEGG organism pathway
Organism: Rhizobium rhizogenes K599 (Prokaryotes > Bacteria > Alphaproteobacteria > Rhizobium)
The steps and any description are KEGG's general ones. This genome's genes are matched to them by orthology.

## Genes
- B0909_17355: aspartate/glutamate racemase family protein [K01779; EC 5.1.1.13]

Name of this pathway: Nonribosomal peptide structures - Rhizobium rhizogenes K599
KEGG pathway aro01054
Class: Metabolism > Metabolism of terpenoids and polyketides
